1723384.0 (lanl/friendlyNets): One carbon pool by folate
Organism: Fenollaria timonensis
10 reactions and 7 genes.
The model file names no subsystems; reactions are grouped by the subsystem or pathway that their identifiers have in BiGG, VMH, KEGG or MetaCyc, so a group may be only a fragment of its pathway.

1. 5,10-methylenetetrahydrofolate:NADP+ oxidoreductase, EC 1.5.1.5
   NADP + 5-10-Methylenetetrahydrofolate <=> 5-10-Methenyltetrahydrofolate + NADPH  (cytosol)
   Genes: WP_058260191.1

2. 5,10-Methenyltetrahydrofolate 5-hydrolase(decyclizing), EC 3.5.4.9
   H2O + 5-10-Methenyltetrahydrofolate <=> H+ + 10-Formyltetrahydrofolate  (cytosol)
   Genes: WP_058260191.1

3. 5-Formiminotetrahydrofolate ammonia-lyase (cyclizing), EC 4.3.1.4
   NH3 + 5-10-Methenyltetrahydrofolate => 5-Formiminotetrahydrofolate + 2 H+  (cytosol)
   Genes: WP_058259619.1

4. rxn03005, EC 2.1.2.2
   N-Formyl-GAR + 2 H+ + Tetrahydrofolate <=> GAR + H2O + 5-10-Methenyltetrahydrofolate  (cytosol)
   Genes: WP_058260502.1

5. S-Aminomethyldihydrolipoylprotein:(6S)-tetrahydrofolate aminomethyltransferase (ammonia-forming), EC 2.1.2.10
   H2O + 5-10-Methenyltetrahydrofolate <=> H+ + 5-Formyltetrahydrofolate  (cytosol)
   Genes: WP_058260576.1

6. 5-Formyltetrahydrofolate cyclo-ligase (ADP-forming), EC 6.3.3.2
   5-Formyltetrahydrofolate + ATP => ADP + Phosphate + 5-10-Methenyltetrahydrofolate  (cytosol)
   Genes: WP_058260323.1

7. Formate:tetrahydrofolate ligase (ADP-forming), EC 6.3.4.3
   Formate + ATP + Tetrahydrofolate => ADP + Phosphate + 10-Formyltetrahydrofolate  (cytosol)
   Genes: WP_058260499.1

8. 5,6,7,8-Tetrahydrofolate:NADP+ oxidoreductase, EC 1.5.1.3
   NADP + Tetrahydrofolate <=> NADPH + H+ + Dihydrofolate  (cytosol)
   Genes: WP_082244024.1

9. Dihydrofolate:NADP+ oxidoreductase, EC 1.5.1.3
   Dihydrofolate + NADP <=> Folate + NADPH + H+  (cytosol)
   Genes: WP_082244024.1

10. 5-methyltetrahydrofolate:NADP+ oxidoreductase, EC 1.5.1.20
   NADPH + H+ + 5-10-Methylenetetrahydrofolate => NADP + 5-Methyltetrahydrofolate  (cytosol)